Fischerella-sp-NIES-3754 (paromita98/RECONSTRUCTION-OF-GENOME-SCALE-METABOLIC-MODEL): PWY1ZNC-1
Organism: an organism or community that the file does not name
7 reactions and 5 genes.

1. ATP:sulfate adenylyltransferase, EC 2.7.7.4
   ATP + Sulfate ⇌ PPi + APS  (cytosol)
   Genes: NZ_AP017305_1_4922326_4921208

2. ATP:adenylylsulfate 3'-phosphotransferase, EC 2.7.1.25
   ATP + APS → H+ + ADP + 3-phosphoadenylylsulfate  (cytosol)
   Genes: NZ_AP017305_1_1772757_1772233 or NZ_AP017305_1_2543480_2542953 or NZ_AP017305_1_2544155_2543643

3. adenosine 3',5'-bisphosphate,sulfite:oxidized-thioredoxin oxidoreductase (3'-phosphoadenosine-5'-phosphosulfate -forming), EC 1.8.4.8
   3-phosphoadenylylsulfate + trdrd → H+ + Adenosine 3-5-bisphosphate + Sulfite + trdox  (cytosol)

4. sulphite reductase, EC 1.8.7.1
   6 H+ + Sulfite + 6 Reducedferredoxin → 3 H2O + H2S + 6 Oxidizedferredoxin  (cytosol)
   Genes: NZ_AP017305_1_2947445_2945892

5. phosphoadenylyl-sulfate reductase (glutaredoxin), EC 1.8.4.8
   3-phosphoadenylylsulfate + glutaredoxin (reduced) → H+ + Adenosine 3-5-bisphosphate + Sulfite + glutaredoxin (oxidized)  (cytosol)

6. ATP:selenate adenylyltransferase, EC 2.7.7.4
   ATP + Selenate → PPi + H+ + Adenylylselenate  (cytosol)
   Genes: NZ_AP017305_1_4922326_4921208

7. ATP:adenylylsulfate 3'-phosphotransferase, EC 2.7.1.25
   ATP + Adenylylselenate → H+ + ADP + 3'-Phosphoadenylylselenate  (cytosol)
   Genes: NZ_AP017305_1_1772757_1772233 or NZ_AP017305_1_2543480_2542953 or NZ_AP017305_1_2544155_2543643